Unified Creole Potato Metabolic Model (oquinterol/GEMs-Phureja-Creole): superpathway of fatty acid biosynthesis II (plant)
Organism: an organism or community that the file does not name
12 reactions and 18 genes.
The model file names no subsystems; reactions are grouped by the subsystem or pathway that their identifiers have in BiGG, VMH, KEGG or MetaCyc, so a group may be only a fragment of its pathway.

1. (3R)-3-hydroxypalmitoyl-[acyl-carrier protein] hydro-lyase (hexadec-2-enoyl-[acyl-carrier protein]-forming) (rxn18937_d0), EC 4.2.1.61
   O-(S-3R-hydroxyhexadecanoylpantetheine-4'-phosphoryl)-L-serine residue ⇌ H2O + H+ + (2E)-Hexadecenoyl-[acp]  (d0)

2. enoyl-[acyl-carrier-protein] reductase (NADH) (n-C16:0) (rxn08392_d0), EC 1.3.1.9
   NADH + H+ + (2E)-Hexadecenoyl-[acp] ⇌ NAD + Palmitoyl-ACP  (d0)
   Genes: g1052.t1 or g174673.t1 or g247.t1

3. fatty-acyl-ACP hydrolase (rxn08436_d0), EC 3.1.2.14
   H2O + Palmitoyl-ACP ⇌ Palmitate + ACP  (d0)
   Genes: g102016.t1 or g202617.t1 or g204034.t1 or g44812.t1 or g69672.t1 or g70141.t1

4. 3-oxo-palmitoyl-[acyl-carrier protein] synthase (rxn25647_d0), EC 2.3.1.41
   Malonyl-acyl-carrierprotein- + Myristoyl-ACP ⇌ CO2 + 3-oxohexadecanoyl-acp + ACP  (d0)

5. 3-oxo-palmitoyl-[acyl-carrier protein] reductase (rxn25649_d0), EC 1.1.1.100
   NADP + O-(S-3R-hydroxyhexadecanoylpantetheine-4'-phosphoryl)-L-serine residue ⇌ NADPH + H+ + 3-oxohexadecanoyl-acp  (d0)
   Genes: g101092.t1 or g101193.t1 or g10620.t1 or g121362.t1 or g121363.t1 or g13671.t1 or g46375.t1 or g71409.t1 or g71449.t1

6. 3-oxo-stearoyl-[acyl-carrier protein] synthase (rxn25716_d0), EC 2.3.1.41
   2 H+ + Malonyl-CoA + Palmitoyl-ACP ⇌ CoA + CO2 + 3-Oxostearoyl-[acp]  (d0)

7. (3R)-3-hydroxydecanoyl-[acyl-carrier protein] hydro-lyase (rxn19686_d0), EC 4.2.1.60
   (R)-3-Hydroxydecanoyl-[acyl-carrier protein] ⇌ H2O + O-(S-2E-decenoylpantetheine-4'-phosphoryl)-L-serine residue  (d0)

8. trans-delta2-decenoyl-[acp]-reductase (rxn25747_d0), EC 1.3.1.9
   NAD + Decanoyl-ACP ⇌ NADH + H+ + O-(S-2E-decenoylpantetheine-4'-phosphoryl)-L-serine residue  (d0)
   Genes: g1052.t1 or g174673.t1 or g247.t1

9. acetoacetyl-[acyl-carrier protein] reductase (rxn25637_d0), EC 1.1.1.100
   NADPH + H+ + Acetoacetyl-ACP ⇌ NADP + Beta-3-hydroxybutyryl-ACPs  (d0)
   Genes: g101092.t1 or g101193.t1 or g10620.t1 or g121362.t1 or g121363.t1 or g13671.t1 or g46375.t1 or g71409.t1 or g71449.t1

10. 3-oxo-octanoyl-[acyl-carrier protein] reductase (rxn25641_d0), EC 1.1.1.100
   NADP + 3-Hydroxy-octanoyl-ACPs ⇌ NADPH + H+ + 3-oxooctanoyl-acp  (d0)
   Genes: g101092.t1 or g101193.t1 or g10620.t1 or g121362.t1 or g121363.t1 or g13671.t1 or g46375.t1 or g71409.t1 or g71449.t1

11. crotonyl-[acp] reductase (rxn25743_d0), EC 1.3.1.9
   NADH + H+ + Crotonyl-ACPs ⇌ NAD + Butyryl-ACP  (d0)
   Genes: g1052.t1 or g174673.t1 or g247.t1

12. enoyl-[acyl-carrier-protein] reductase (NADH) (n-C14:0) (rxn25750_d0), EC 1.3.1.9
   NAD + Myristoyl-ACP ⇌ NADH + 2 H+ + (2E)-Tetradecenoyl-[acp]  (d0)
   Genes: g1052.t1 or g174673.t1 or g247.t1

Genes: g1052.t1, g174673.t1, g247.t1, g102016.t1, g202617.t1, g204034.t1, g44812.t1, g69672.t1, g70141.t1, g101092.t1, g101193.t1, g10620.t1, g121362.t1, g121363.t1, g13671.t1, g46375.t1, g71409.t1, g71449.t1